Fatty acid biosynthesis in Salmonella enterica subsp enterica serovar Newport str Levine 15
Subsystem of AGORA2 Salmonella enterica subsp enterica serovar Newport str Levine 15, a genome-scale metabolic model of Salmonella enterica subsp enterica serovar Newport str Levine 15, version 2.01. It holds 3 reactions and 2 genes.

- 3-Hydroxy-OPC4-CoA + NAD+ <=> 3-Oxo-OPC4-CoA + H+ + NADH in the cytosol. 3-Hydroxy-OPC4-CoA :NAD+ Oxidoreductase, encoded by SEENLE15_RS07685 or SEENLE15_RS24080.
- 3-Hydroxy-OPC6-CoA + NAD+ <=> 3-Oxo-OPC6-CoA + H+ + NADH in the cytosol. 3-Hydroxy-OPC6-CoA:NAD+ Oxidoreductase, encoded by SEENLE15_RS07685 or SEENLE15_RS24080.
- 3-Hydroxy-OPC8-CoA + NAD+ <=> 3-Oxo-OPC8-CoA + H+ + NADH in the cytosol. 3-Hydroxy-OPC8-CoA:NAD+ Oxidoreductase, encoded by SEENLE15_RS24080 or SEENLE15_RS07685.

Genes: SEENLE15_RS07685, SEENLE15_RS24080